One subsystem of iJL197 (jclachance/iJL208), a genome-scale metabolic model of an organism or community that the file does not name: 64 reactions and 42 genes.

1. Acetate transporter
   Acetate [cytosol] <=> Acetate [extracellular space]

2. Adenine transport in via proton symport
   Adenine [cytosol] + H+ [extracellular space] <=> Adenine [extracellular space] + H+ [cytosol]
   Genes: nox or Mfl413 or Mfl658

3. L-arginine transport in via proton symport
   L-Arginine [extracellular space] + H+ [extracellular space] => L-Arginine [cytosol] + H+ [cytosol]
   Genes: Mfl605 or (Mfl183 and Mfl184)

4. L-ascorbate transport via PEP:Pyr PTS
   L-Ascorbate [extracellular space] + Phosphoenolpyruvate [cytosol] => L-ascorbate-6-phosphate [cytosol] + Pyruvate [cytosol]
   Genes: ulaA and Mfl565

5. L-asparagine transport in via proton symport
   L-Asparagine [extracellular space] + H+ [extracellular space] => L-Asparagine [cytosol] + H+ [cytosol]
   Genes: Mfl605 or (Mfl183 and Mfl184)

6. Choline transport diffusion
   Choline [cytosol] <=> Choline [extracellular space]

7. CO2 transporter via diffusion
   CO2 [extracellular space] <=> CO2 [cytosol]

8. CoA transporter
   CoA [extracellular space] <=> CoA [cytosol]

9. Dipeptide transport via ABC system (ala-asp)
   L-alanyl-L-aspartate [extracellular space] + ATP [cytosol] + H2O [cytosol] => ADP [cytosol] + L-alanyl-L-aspartate [cytosol] + H+ [cytosol] + Phosphate [cytosol]
   Genes: Mfl094 and Mfl095 and Mfl096 and dppF and Mfl098

10. Dipeptide transport via ABC system (gly-glu)
   ATP [cytosol] + glycyl-L-glutamic acid [extracellular space] + H2O [cytosol] => ADP [cytosol] + glycyl-L-glutamic acid [cytosol] + H+ [cytosol] + Phosphate [cytosol]
   Genes: Mfl094 and Mfl095 and Mfl096 and dppF and Mfl098

11. Dipeptide transport via ABC system (gly-met)
   ATP [cytosol] + N-Glycyl-L-methionine [extracellular space] + H2O [cytosol] => ADP [cytosol] + N-Glycyl-L-methionine [cytosol] + H+ [cytosol] + Phosphate [cytosol]
   Genes: Mfl094 and Mfl095 and Mfl096 and dppF and Mfl098

12. Dipeptide transport via ABC system (met-ala)
   ATP [cytosol] + H2O [cytosol] + met-L-ala-L [extracellular space] => ADP [cytosol] + H+ [cytosol] + met-L-ala-L [cytosol] + Phosphate [cytosol]
   Genes: Mfl094 and Mfl095 and Mfl096 and dppF and Mfl098

13. Dipeptide transport via ABC system (gly-asp)
   ATP [cytosol] + N-glycyl-L-aspartic acid [extracellular space] + H2O [cytosol] => ADP [cytosol] + N-glycyl-L-aspartic acid [cytosol] + H+ [cytosol] + Phosphate [cytosol]
   Genes: Mfl094 and Mfl095 and Mfl096 and dppF and Mfl098

14. Dipeptide transport via ABC system (gly-pro-L)
   ATP [cytosol] + L-Proline, 1-glycyl- [extracellular space] + H2O [cytosol] => ADP [cytosol] + L-Proline, 1-glycyl- [cytosol] + H+ [cytosol] + Phosphate [cytosol]
   Genes: Mfl094 and Mfl095 and Mfl096 and dppF and Mfl098

15. Dipeptide transport via ABC system (cgly)
   ATP [cytosol] + Cys-Gly [extracellular space] + H2O [cytosol] => ADP [cytosol] + Cys-Gly [cytosol] + H+ [cytosol] + Phosphate [cytosol]
   Genes: Mfl094 and Mfl095 and Mfl096 and dppF and Mfl098

16. Dipeptide transport via ABC system (ala-gln)
   ala-L-gln-L [extracellular space] + ATP [cytosol] + H2O [cytosol] => ADP [cytosol] + ala-L-gln-L [cytosol] + H+ [cytosol] + Phosphate [cytosol]
   Genes: Mfl094 and Mfl095 and Mfl096 and dppF and Mfl098

17. Dipeptide transport via ABC system (ala-glu)
   ala-L-glu-L [extracellular space] + ATP [cytosol] + H2O [cytosol] => ADP [cytosol] + ala-L-glu-L [cytosol] + H+ [cytosol] + Phosphate [cytosol]
   Genes: Mfl094 and Mfl095 and Mfl096 and dppF and Mfl098

18. Dipeptide transport via ABC system (ala-gly)
   L-alanylglycine [extracellular space] + ATP [cytosol] + H2O [cytosol] => L-alanylglycine [cytosol] + ADP [cytosol] + H+ [cytosol] + Phosphate [cytosol]
   Genes: Mfl094 and Mfl095 and Mfl096 and dppF and Mfl098

19. Dipeptide transport via ABC system (ala-his)
   Alanylhistidine [extracellular space] + ATP [cytosol] + H2O [cytosol] => ADP [cytosol] + Alanylhistidine [cytosol] + H+ [cytosol] + Phosphate [cytosol]
   Genes: Mfl094 and Mfl095 and Mfl096 and dppF and Mfl098

20. Dipeptide transport via ABC system (ala-leu)
   N-L-Alanyl-L-leucine [extracellular space] + ATP [cytosol] + H2O [cytosol] => ADP [cytosol] + N-L-Alanyl-L-leucine [cytosol] + H+ [cytosol] + Phosphate [cytosol]
   Genes: Mfl094 and Mfl095 and Mfl096 and dppF and Mfl098

21. Dipeptide transport via ABC system (ala-thr)
   N-L-alanyl-L-threonine [extracellular space] + ATP [cytosol] + H2O [cytosol] => ADP [cytosol] + N-L-alanyl-L-threonine [cytosol] + H+ [cytosol] + Phosphate [cytosol]
   Genes: Mfl094 and Mfl095 and Mfl096 and dppF and Mfl098

22. Dipeptide transport via ABC system (gly-asn)
   ATP [cytosol] + glycyl-L-asparagine [extracellular space] + H2O [cytosol] => ADP [cytosol] + glycyl-L-asparagine [cytosol] + H+ [cytosol] + Phosphate [cytosol]
   Genes: Mfl094 and Mfl095 and Mfl096 and dppF and Mfl098

23. Dipeptide transport via ABC system (gly-gln)
   ATP [cytosol] + L-Glycylglutamine [extracellular space] + H2O [cytosol] => ADP [cytosol] + L-Glycylglutamine [cytosol] + H+ [cytosol] + Phosphate [cytosol]
   Genes: Mfl094 and Mfl095 and Mfl096 and dppF and Mfl098

24. folate transport via proton simport
   Folate [extracellular space] + H+ [extracellular space] <=> Folate [cytosol] + H+ [cytosol]
   Genes: Mfl061 and Mfl086

25. Fructose transport via PEP:Pyr PTS (f6p generating)
   D-Fructose [extracellular space] + Phosphoenolpyruvate [cytosol] => D-Fructose 6-phosphate [cytosol] + Pyruvate [cytosol]
   Genes: fruA

26. D-glucosamine transport via PEP:Pyr PTS
   D-Glucosamine [extracellular space] + Phosphoenolpyruvate [cytosol] => D-Glucosamine 6-phosphate [cytosol] + Pyruvate [cytosol]
   Genes: Mfl519 and Mfl565

27. D-glucose transport via PEP:Pyr PTS
   D-Glucose [extracellular space] + Phosphoenolpyruvate [cytosol] => D-Glucose 6-phosphate [cytosol] + Pyruvate [cytosol]
   Genes: (Mfl187 and Mfl565) or (ptsG_1 and Mfl565)

28. Na+/glutamate symport
   L-Glutamate [extracellular space] + Sodium [extracellular space] => L-Glutamate [cytosol] + Sodium [cytosol]
   Genes: Mfl652

29. sn-Glycerol 3-phosphate transport via ABC system, EC 3.6.3.20
   ATP [cytosol] + Glycerol 3-phosphate [extracellular space] + H2O [cytosol] => ADP [cytosol] + Glycerol 3-phosphate [cytosol] + H+ [cytosol] + Phosphate [cytosol]
   Genes: ugpE and Mfl023 and ugpC and ugpA

30. Guanine transport via proton symport
   Guanine [cytosol] + H+ [extracellular space] <=> Guanine [extracellular space] + H+ [cytosol]
   Genes: nox or Mfl413 or Mfl658

31. H2O transport via diffusion
   H2O [extracellular space] <=> H2O [cytosol]

32. L-histidine transport in via proton symport
   H+ [extracellular space] + L-Histidine [extracellular space] => H+ [cytosol] + L-Histidine [cytosol]
   Genes: Mfl605 or (Mfl183 and Mfl184)

33. L-isoleucine transport in via proton symport
   H+ [extracellular space] + L-Isoleucine [extracellular space] => H+ [cytosol] + L-Isoleucine [cytosol]
   Genes: Mfl605 or (Mfl183 and Mfl184)

34. Myo-inositol transport
   H+ [extracellular space] + Myo-Inositol [extracellular space] <=> H+ [cytosol] + Myo-Inositol [cytosol]

35. L-lysine transport out via proton antiport
   H+ [extracellular space] + L-Lysine [cytosol] <=> H+ [cytosol] + L-Lysine [extracellular space]

36. Malate exchange, diffusion
   L-Malate [extracellular space] <=> L-Malate [cytosol]
   Genes: Mfl378

37. D-mannose transport via PEP:Pyr PTS
   D-mannose [extracellular space] + Phosphoenolpyruvate [cytosol] => D-Mannose 6-phosphate [cytosol] + Pyruvate [cytosol]
   Genes: ptsG_1 and Mfl565

38. L-methionine transport via ABC system
   ATP [cytosol] + H2O [cytosol] + L-Methionine [extracellular space] <=> ADP [cytosol] + H+ [cytosol] + L-Methionine [cytosol] + Phosphate [cytosol]

39. Nicotinamide transport in via proton symport
   H+ [extracellular space] + Nicotinamide [extracellular space] <=> H+ [cytosol] + Nicotinamide [cytosol]
   Genes: nox or Mfl413 or Mfl658

40. O2 transport by diffusion
   Oxygen [extracellular space] <=> O2 [cytosol]

41. Octadecanoate (n-C18:0) transport
   Octadecanoate (n-C18:0) [cytosol] <=> Octadecanoate (n-C18:0) [extracellular space]
   Genes: degV and degV

42. L-phenylalanine transport in/out via proton symport
   H+ [extracellular space] + L-Phenylalanine [extracellular space] <=> H+ [cytosol] + L-Phenylalanine [cytosol]

43. Phosphonate Transport abc
   ATP [cytosol] + H2O [cytosol] + Phosphonate [extracellular space] => ADP [cytosol] + H+ [cytosol] + Phosphate [cytosol] + Phosphonate [cytosol]
   Genes: P29 and Mfl571 Closed in the default model.

44. L-proline transport in via proton symport
   H+ [extracellular space] + L-Proline [extracellular space] => H+ [cytosol] + L-Proline [cytosol]
   Genes: Mfl605 or (Mfl183 and Mfl184)

45. putrescine/ornithine antiporter
   Ornithine [cytosol] + Putrescine [extracellular space] <=> Ornithine [extracellular space] + Putrescine [cytosol]
   Genes: Mfl664

46. putrescine transport via ABC system, EC 3.6.3.31
   ATP [cytosol] + H2O [cytosol] + Putrescine [extracellular space] => ADP [cytosol] + H+ [cytosol] + Phosphate [cytosol] + Putrescine [cytosol]
   Genes: Mfl509 and potB and Mfl511

47. riboflavin transport in via proton symport
   H+ [extracellular space] + Riboflavin [extracellular space] => H+ [cytosol] + Riboflavin [cytosol]
   Genes: Mfl576

48. D-ribose transport via ABC system, EC 3.6.3.17
   ATP [cytosol] + H2O [cytosol] + D-Ribose [extracellular space] => ADP [cytosol] + H+ [cytosol] + Phosphate [cytosol] + D-Ribose [cytosol]
   Genes: (rbsC and Mfl667) and Mfl669 and Mfl668

49. L-serine transport in via proton symport
   H+ [extracellular space] + L-Serine [extracellular space] => H+ [cytosol] + L-Serine [cytosol]
   Genes: Mfl605 or (Mfl183 and Mfl184)

50. spermidine transport via ABC system, EC 3.6.3.31
   ATP [cytosol] + H2O [cytosol] + Spermidine [extracellular space] => ADP [cytosol] + H+ [cytosol] + Phosphate [cytosol] + Spermidine [cytosol]
   Genes: Mfl509 and potB and Mfl511

51. sucrose transport via PEP:Pyr PTS
   Phosphoenolpyruvate [cytosol] + Sucrose [extracellular space] => Pyruvate [cytosol] + Sucrose 6-phosphate [cytosol]
   Genes: (Mfl516 and Mfl527) or (Mfl519 and Mfl565)

52. Thiamine transport via ABC system
   ATP [cytosol] + H2O [cytosol] + Thiamin [extracellular space] => ADP [cytosol] + H+ [cytosol] + Phosphate [cytosol] + Thiamin [cytosol]

53. Thymidine transport via diffusion
   Thymidine [cytosol] <=> Thymidine [extracellular space]

54. trehalose transport via PEP:Pyr PTS, EC 2.7.1.69
   Phosphoenolpyruvate [cytosol] + Trehalose [extracellular space] => Pyruvate [cytosol] + alpha,alpha'-Trehalose 6-phosphate [cytosol]
   Genes: Mfl500 and Mfl431 and Mfl426 and Mfl519 and Mfl565

55. L-tryptophan transport in via proton symport
   H+ [extracellular space] + L-Tryptophan [extracellular space] => H+ [cytosol] + L-Tryptophan [cytosol]
   Genes: Mfl605 or (Mfl183 and Mfl184)

56. tyrosine peroxisomal transport via proton symport
   H+ [cytosol] + L-Tyrosine [cytosol] <=> H+ [extracellular space] + L-Tyrosine [extracellular space]
   Genes: Mfl605 or (Mfl183 and Mfl184)

57. Uracil transport in via proton symport
   H+ [extracellular space] + Uracil [extracellular space] <=> H+ [cytosol] + Uracil [cytosol]
   Genes: nox or Mfl413 or Mfl658

58. L-valine transport in via proton symport
   H+ [extracellular space] + L-Valine [extracellular space] => H+ [cytosol] + L-Valine [cytosol]
   Genes: Mfl605 or (Mfl183 and Mfl184)

59. xanthine reversible transport
   Xanthine [extracellular space] <=> Xanthine [cytosol]
   Genes: Mfl413 or Mfl658

60. Acetaldehyde transport
   Acetaldehyde [extracellular space] <=> Acetaldehyde [cytosol]

61. Guanosine transport
   Guanosine [extracellular space] <=> Guanosine [cytosol]

62. Lipoate transport
   Lipoate [extracellular space] <=> Lipoate [cytosol]

63. 1-pyrroline-5-carboxylate transport
   1-Pyrroline-5-carboxylate [cytosol] <=> 1-pyrroline-5-carboxylate [extracellular space]

Boundary reactions, cytosol, both ways: L-Lactate.

Genes: nox, Mfl413, Mfl658, Mfl605, Mfl183, Mfl184, ulaA, Mfl565, Mfl094, Mfl095, Mfl096, dppF, Mfl098, Mfl061, Mfl086, fruA, Mfl519, Mfl187, ptsG_1, Mfl652, ugpE, Mfl023, ugpC, ugpA, Mfl378, degV, P29, Mfl571, Mfl664, Mfl509, potB, Mfl511, Mfl576, rbsC, Mfl667, Mfl669, Mfl668, Mfl516, Mfl527, Mfl500, Mfl431, Mfl426

Subsystem: Transport